MetaCyc:malate-oxaloacetate shuttle II in an organism or community that the file does not name
Subsystem of Model Exported from COBRA Toolbox (emilpaulitz/PCM), a genome-scale metabolic model of an organism or community that the file does not name. It holds 4 reactions and 2 genes.

1. (S)-malate:NAD+ oxidoreductase, EC 1.1.1.37
   Malate + NAD+ + 0.00206286 prot_G00726 → NADH + Oxaloacetate + H+, proton  (chloroplast)
   Genes: ATTul_0_3G42780

2. (S)-malate:NAD+ oxidoreductase (reversible), EC 1.1.1.37
   NADH + Oxaloacetate + H+, proton + 0.0021426 prot_G00726 → Malate + NAD+  (chloroplast)
   Genes: ATTul_0_3G42780

3. (S)-malate:NADP+ oxidoreductase, EC 1.1.1.82
   NADP+ + Malate + 0.00736568 prot_G01303 → NADPH + Oxaloacetate + H+, proton  (chloroplast)
   Genes: ATTul_0_5G56680

4. (S)-malate:NADP+ oxidoreductase (reversible), EC 1.1.1.82
   NADPH + Oxaloacetate + H+, proton + 0.00736568 prot_G01303 → NADP+ + Malate  (chloroplast)
   Genes: ATTul_0_5G56680

Genes: ATTul_0_3G42780, ATTul_0_5G56680